# DNA replication - Streptococcus dysgalactiae subsp. equisimilis ATCC 12394
KEGG pathway sdg03030
Organism: Streptococcus dysgalactiae subsp. equisimilis ATCC 12394 (Prokaryotes > Bacteria > Bacilli > Streptococcus)
Projected from a reference pathway through KEGG orthologs, so not all of it need apply to this organism.
Class: Genetic Information Processing > Replication and repair

A complex network of interacting proteins and enzymes is required for DNA replication. Generally, DNA replication follows a multistep enzymatic pathway. At the DNA replication fork, a DNA helicase (DnaB or MCM complex) precedes the DNA synthetic machinery and unwinds the duplex parental DNA in cooperation with the SSB or RPA. On the leading strand, replication occurs continuously in a 5 to 3 direction, whereas on the lagging strand, DNA replication occurs discontinuously by synthesis and joining of short Okazaki fragments. In prokaryotes, the leading strand replication apparatus consists of a DNA polymerase (pol III core), a sliding clamp (beta), and a clamp loader (gamma delta complex). The DNA primase (DnaG) is needed to form RNA primers. Normally, during replication of the lagging-strand DNA template, an RNA primer is removed either by an RNase H or by the 5 to 3 exonuclease activity of DNA pol I, and the DNA ligase joins the Okazaki fragments. In eukaryotes, three DNA polymerases (alpha, delta, and epsilon) have been identified. DNA primase forms a permanent complex with DNA polymerase alpha. PCNA and RFC function as a clamp and a clamp loader. FEN 1 and RNase H1 remove the RNA from the Okazaki fragments and DNA ligase I joins the DNA.

Genes
- SDE12394_09500: DNA polymerase III subunit epsilon [K02342; EC 2.7.7.7]
- dnaE (SDE12394_06090): DNA polymerase III DnaE [K02337; EC 2.7.7.7]
- polC (SDE12394_01085): DNA polymerase III PolC [K03763; EC 2.7.7.7]
- SDE12394_07360: DNA polymerase III subunits gamma and tau [K02343; EC 2.7.7.7]
- SDE12394_02165: DNA polymerase III subunit delta' [K02341; EC 2.7.7.7]
- holA (SDE12394_07545): DNA polymerase III subunit delta [K02340; EC 2.7.7.7]
- SDE12394_00010: DNA polymerase III subunit beta [K02338; EC 2.7.7.7]
- SDE12394_10870: replicative DNA helicase [K02314; EC 5.6.2.3]
- SDE12394_00595: single-stranded DNA-binding protein [K03111]
- SDE12394_09335: single-stranded DNA-binding protein [K03111]
- rnhB (SDE12394_05635): ribonuclease HII [K03470; EC 3.1.26.4]
- SDE12394_09380: ribonuclease HIII [K03471; EC 3.1.26.4]
- SDE12394_10115: DNA polymerase I [K02335; EC 2.7.7.7]
- ligA (SDE12394_03845): NAD-dependent DNA ligase LigA [K01972; EC 6.5.1.2]
